# Cardiolipin Biosynthesis CL(22:5(4Z,7Z,10Z,13Z,16Z)/18:0/14:0/14:0) (SMP0319212)

Organism: Mus musculus
Category: Metabolite Pathway / Metabolic

## Description
Cardiolipin (CL) is an important component of the inner mitochondrial membrane where it constitutes about 20% of the total lipid composition. It is essential for the optimal function of numerous enzymes that are involved in mitochondrial energy metabolism (Wikipedia). Cardiolipin biosynthesis occurs mainly in the mitochondria, but there also exists an alternative synthesis route for CDP-diacylglycerol that takes place in the endoplasmic reticulum. This second route may supplement this pathway. All membrane-localized enzymes are coloured dark green in the image. First, dihydroxyacetone phosphate (or glycerone phosphate) from glycolysis is used by the cytosolic enzyme glycerol-3-phosphate dehydrogenase [NAD(+)] to synthesize sn-glycerol 3-phosphate. Second, the mitochondrial outer membrane enzyme glycerol-3-phosphate acyltransferase esterifies an acyl-group to the sn-1 position of sn-glycerol 3-phosphate to form 1-acyl-sn-glycerol 3-phosphate (lysophosphatidic acid or LPA). Third, the enzyme 1-acyl-sn-glycerol-3-phosphate acyltransferase converts LPA into phosphatidic acid (PA or 1,2-diacyl-sn-glycerol 3-phosphate) by esterifying an acyl-group to the sn-2 position of the glycerol backbone. PA is then transferred to the inner mitochondrial membrane to continue cardiolipin synthesis. Fourth, magnesium-dependent phosphatidate cytidylyltransferase catalyzes the conversion of PA into CDP-diacylglycerol. Fifth, CDP-diacylglycerol--glycerol-3-phosphate 3-phosphatidyltransferase synthesizes phosphatidylglycerophosphate (PGP). Sixth, phosphatidylglycerophosphatase and protein-tyrosine phosphatase dephosphorylates PGP to form phosphatidylglycerol (PG). Last, cardiolipin synthase catalyzes the synthesis of cardiolipin by transferring a phosphatidyl group from a second CDP-diacylglycerol to PG. It requires a divalent metal cation cofactor.

## References
PMID 3027100, PMID 3755721, PMID 3015943, PMID 1721057, PMID 16682971, PMID 16141072